One subsystem of Path2Models BMID000000142577, a genome-scale metabolic model of Listeria monocytogenes SLCC2540: 20 reactions and 20 genes.
The model assigns no subsystems; reactions are grouped by the KEGG pathway of their KEGG reaction, so a group may be only a fragment of its pathway. Arrows are two-way because the pipeline did not curate directions.

1. alpha-D-Glucose 6-phosphate ketol-isomerase, EC 5.3.1.9
   beta-D-fructofuranose 6-phosphate(2-) <=> alpha-D-glucose 6-phosphate(2-)  (intracellular)
   Genes: LMOSLCC2540_2402

2. alpha-D-Glucose 1-phosphate 1,6-phosphomutase, EC 5.4.2.10, 5.4.2.2, 5.4.2.5, 5.4.2.6, 5.4.2.8
   alpha-D-glucose 6-phosphate(2-) <=> alpha-D-glucose 1-phosphate(2-)  (intracellular)
   Genes: LMOSLCC2540_2508

3. UTP:alpha-D-glucose-1-phosphate uridylyltransferase, EC 2.7.7.9
   H(+) + diphosphate(3-) + UDP-D-glucose(2-) <=> H(+) + UTP (3-) + alpha-D-glucose 1-phosphate(2-)  (intracellular)
   Genes: LMOSLCC2540_1074

4. sucrose:phosphate alpha-D-glucosyltransferase, EC 2.4.1.7
   sucrose + phosphate <=> beta-D-fructofuranose + alpha-D-glucose 1-phosphate(2-)  (intracellular)
   Genes: LMOSLCC2540_0264 or LMOSLCC2540_2788 or LMOSLCC2540_2891

5. ATP:D-fructose 6-phosphotransferase, EC 2.7.1.1, 2.7.1.4
   H(+) + ADP + beta-D-fructofuranose 6-phosphate(2-) <=> beta-D-fructofuranose + ATP  (intracellular)
   Genes: LMOSLCC2540_0812

6. sucrose alpha-glucohydrolase, EC 3.2.1.20, 3.2.1.21, 3.2.1.22, 3.2.1.26, 3.2.1.48
   sucrose + H2O <=> beta-D-fructofuranose + alpha-D-glucose  (intracellular)
   Genes: LMOSLCC2540_0186

7. ATP:alpha-D-glucose 6-phosphotransferase, EC 2.7.1.1, 2.7.1.2
   H(+) + alpha-D-glucose 6-phosphate(2-) + ADP <=> ATP + alpha-D-glucose  (intracellular)
   Genes: LMOSLCC2540_1389

8. D-Glucoside glucohydrolase, EC 3.2.1.21
   H2O + D-glucoside <=> a primary alcohol + alpha-D-glucose  (intracellular)
   Genes: LMOSLCC2540_0386 or LMOSLCC2540_1809 or LMOSLCC2540_2834

9. maltose glucohydrolase, EC 3.2.1.20
   maltose + H2O <=> 2 alpha-D-glucose  (intracellular)
   Genes: LMOSLCC2540_0186

10. 1,4-alpha-D-Glucan glucohydrolase, EC 3.2.1.10, 3.2.1.3
   starch + H2O <=> starch + alpha-D-glucose  (intracellular)
   Genes: LMOSLCC2540_0187 or LMOSLCC2540_0263

11. Isomaltose 6-alpha-D-glucanohydrolase, EC 3.2.1.10, 3.2.1.21
   H2O + isomaltose <=> D-glucopyranose + alpha-D-glucose  (intracellular)
   Genes: LMOSLCC2540_0187 or LMOSLCC2540_0263

12. alpha-D-Glucose 6-phosphate phosphohydrolase, EC 3.1.3.9
   H2O + alpha-D-glucose 6-phosphate(2-) <=> phosphate + alpha-D-glucose  (intracellular)
   Genes: LMOSLCC2540_1389

13. alpha,alpha-Trehalose-6-phosphate phosphoglucohydrolase, EC 3.2.1.122, 3.2.1.93
   H2O + alpha,alpha-trehalose 6-phosphate(2-) <=> D-glucopyranose + beta-D-glucose 6-phosphate(2-)  (intracellular)
   Genes: LMOSLCC2540_0859 or LMOSLCC2540_1305

14. beta-D-Glucose 1-phosphate 1,6-phosphomutase, EC 5.4.2.6
   beta-D-glucose 1-phosphate(2-) <=> beta-D-glucose 6-phosphate(2-)  (intracellular)
   Genes: LMOSLCC2540_2881

15. Maltose:phosphate 1-beta-D-glucosyltransferase, EC 2.4.1.8
   maltose + phosphate <=> D-glucopyranose + beta-D-glucose 1-phosphate(2-)  (intracellular)
   Genes: LMOSLCC2540_2218

16. 1,4-alpha-D-Glucan:1,4-alpha-D-glucan 4-alpha-D-glycosyltransferase, EC 2.4.1.25
   maltose <=> D-glucopyranose + linear maltodextrin  (intracellular)
   Genes: LMOSLCC2540_0186

17. cellobiose glucohydrolase, EC 3.2.1.21
   H2O + cellobiose <=> 2 beta-D-glucose  (intracellular)
   Genes: LMOSLCC2540_0386 or LMOSLCC2540_1809 or LMOSLCC2540_2834

18. 1,4-beta-D-Glucan glucohydrolase, EC 3.2.1.21
   H2O + Cellulose <=> beta-D-glucose + Cellulose  (intracellular)
   Genes: LMOSLCC2540_0386 or LMOSLCC2540_1809 or LMOSLCC2540_2834

19. R02780, EC 2.7.1.69
   2 H(+) + alpha,alpha-trehalose 6-phosphate(2-) + Protein histidine <=> alpha,alpha-trehalose + Protein N(pi)-phospho-L-histidine  (intracellular)
   Genes: LMOSLCC2540_1017 or LMOSLCC2540_1306

20. Protein-N(pai)-phosphohistidine:sugar N(pai)-phosphotransferase, EC 2.7.1.69
   2 H(+) + maltose 6'-phosphate(2-) + Protein histidine <=> maltose + Protein N(pi)-phospho-L-histidine  (intracellular)
   Genes: LMOSLCC2540_1017

Subsystem: Starch and sucrose metabolism